One subsystem of Path2Models BMID000000141342, a genome-scale metabolic model of Caulobacter crescentus (strain ATCC 19089 / CB15): 2 reactions and 1 gene.
The model assigns no subsystems; reactions are grouped by the KEGG pathway of their KEGG reaction, so a group may be only a fragment of its pathway. Arrows are two-way because the pipeline did not curate directions.

1. (N-Acetylneuraminyl)-galactosylglucosylceramide N-acetylgalactosaminyltransferase, EC 2.4.1.165, 2.4.1.92
   H(+) + UDP + beta-D-GalNAc-(1->4)-[alpha-Neu5Ac-(2->3)]-beta-D-Gal-(1->4)-beta-D-Glc-(1<->1')-Cer <-> UDP-N-acetyl-alpha-D-galactosamine + alpha-N-acetylneuraminyl-(2->3)-alpha-D-galactosyl-(1->4)-beta-D-glucosyl-(1<->1)-ceramide  (intracellular)
   Genes: CC_0447

2. N-Acetyl-D-galactosaminyl-(N-acetylneuraminyl)-D-galactosyl-D- glucosylceramide N-acetylhexosaminohydrolase, EC 3.2.1.52
   H2O + beta-D-GalNAc-(1->4)-[alpha-Neu5Ac-(2->3)]-beta-D-Gal-(1->4)-beta-D-Glc-(1<->1')-Cer <-> N-acetyl-D-galactosamine + alpha-N-acetylneuraminyl-(2->3)-alpha-D-galactosyl-(1->4)-beta-D-glucosyl-(1<->1)-ceramide  (intracellular)
   Genes: CC_0447

Subsystem: Glycosphingolipid biosynthesis - ganglio series